# Carbon fixation in photosynthetic organisms - Salmonella enterica subsp. enterica serovar Bareilly
KEGG pathway seeb00710
Organism: Salmonella enterica subsp. enterica serovar Bareilly (Prokaryotes > Bacteria > Enterobacteria > Salmonella)
Derived from the reference map by orthology, which does not show that the pathway is active here.
Class: Metabolism > Energy metabolism

CAM (Crassulacean acid metabolism), dark (module M00168, complete in this genome)
Step 1: Phosphoenolpyruvate + CO2 => Oxaloacetate. Orthophosphate + Oxaloacetate <=> H2O + Phosphoenolpyruvate + CO2 (R00345, EC 4.1.1.31). Catalysed by phosphoenolpyruvate carboxylase: SEEB0189_021745.
Step 2: Oxaloacetate => (S)-Malate. (S)-Malate + NAD+ <=> Oxaloacetate + NADH + H+ (R00342, EC 1.1.1.37). Catalysed by malate dehydrogenase: SEEB0189_003065.

Reductive pentose phosphate cycle (Calvin cycle) (module M00165, partly present)
Step 1: CO2 + D-Ribulose 1,5-bisphosphate => 3-Phospho-D-glycerate. Reaction R00024. No gene is listed for this step.
Step 2: 3-Phospho-D-glycerate => 3-Phospho-D-glyceroyl phosphate. ATP + 3-Phospho-D-glycerate <=> ADP + 3-Phospho-D-glyceroyl phosphate (R01512, EC 2.7.2.3). Catalysed by phosphoglycerate kinase: SEEB0189_004540.
Step 3: 3-Phospho-D-glyceroyl phosphate => D-Glyceraldehyde 3-phosphate. D-Glyceraldehyde 3-phosphate + Orthophosphate + NAD+ <=> 3-Phospho-D-glyceroyl phosphate + NADH + H+ (R01061, EC 1.2.1.12). Catalysed by glyceraldehyde 3-phosphate dehydrogenase (phosphorylating): SEEB0189_013125.
Step 4: D-Glyceraldehyde 3-phosphate <=> Glycerone phosphate (R01015, EC 5.3.1.1). Catalysed by triosephosphate isomerase (TIM): SEEB0189_021940.
Step 5: D-Glyceraldehyde 3-phosphate + Glycerone phosphate => D-Fructose 1,6-bisphosphate. D-Fructose 1,6-bisphosphate <=> Glycerone phosphate + D-Glyceraldehyde 3-phosphate (R01068, EC 4.1.2.13). Catalysed by fructose-bisphosphate aldolase, class II: SEEB0189_004545; fructose-bisphosphate aldolase, class I: SEEB0189_008810.
Step 6: D-Fructose 1,6-bisphosphate => D-Fructose 6-phosphate. D-Fructose 1,6-bisphosphate + H2O <=> D-Fructose 6-phosphate + Orthophosphate (R00762, EC 3.1.3.11). Catalysed by fructose-1,6-bisphosphatase II: SEEB0189_021920; fructose-1,6-bisphosphatase I: SEEB0189_020300.
Step 7: D-Fructose 6-phosphate + D-Glyceraldehyde 3-phosphate <=> D-Erythrose 4-phosphate + D-Xylulose 5-phosphate (R01067, EC 2.2.1.1). Catalysed by transketolase: SEEB0189_004505, SEEB0189_007195, SEEB0189_007875, SEEB0189_007880.
Step 8: D-Erythrose 4-phosphate + Glycerone phosphate => Sedoheptulose 1,7-bisphosphate. Sedoheptulose 1,7-bisphosphate <=> Glycerone phosphate + D-Erythrose 4-phosphate (R01829, EC 4.1.2.13). Catalysed by fructose-bisphosphate aldolase, class II: SEEB0189_004545; fructose-bisphosphate aldolase, class I: SEEB0189_008810.
Step 9: From the product of step 7: D-Erythrose 4-phosphate + D-Fructose 6-phosphate => Sedoheptulose 7-phosphate + D-Glyceraldehyde 3-phosphate. Sedoheptulose 7-phosphate + D-Glyceraldehyde 3-phosphate <=> D-Erythrose 4-phosphate + D-Fructose 6-phosphate (R08575, EC 2.2.1.2). Catalysed by transaldolase: SEEB0189_007200, SEEB0189_019355.
Step 10: From the product of step 8: Sedoheptulose 1,7-bisphosphate => Sedoheptulose 7-phosphate. Reaction R01845. No gene is listed for this step.
Step 11: Sedoheptulose 7-phosphate + D-Glyceraldehyde 3-phosphate <=> D-Ribose 5-phosphate + D-Xylulose 5-phosphate (R01641, EC 2.2.1.1). Catalysed by transketolase: SEEB0189_004505, SEEB0189_007195, SEEB0189_007875, SEEB0189_007880.
Step 12: D-Ribose 5-phosphate <=> D-Ribulose 5-phosphate (R01056, EC 5.3.1.6). Catalysed by ribose 5-phosphate isomerase A: SEEB0189_004570.
Step 13: From the product of step 11: D-Xylulose 5-phosphate => D-Ribulose 5-phosphate. D-Ribulose 5-phosphate <=> D-Xylulose 5-phosphate (R01529, EC 5.1.3.1). Catalysed by ribulose-phosphate 3-epimerase: SEEB0189_002455, SEEB0189_021945.
Step 14: D-Ribulose 5-phosphate => D-Ribulose 1,5-bisphosphate. ATP + D-Ribulose 5-phosphate <=> ADP + D-Ribulose 1,5-bisphosphate (R01523, EC 2.7.1.19). Catalysed by phosphoribulokinase: SEEB0189_002540.

Further reactions
  Oxaloacetate => Phosphoenolpyruvate. ATP + Oxaloacetate <=> ADP + Phosphoenolpyruvate + CO2 (R00341, EC 4.1.1.49). Catalysed by phosphoenolpyruvate carboxykinase (ATP): SEEB0189_002370.
  (S)-Malate <=> Pyruvate + CO2. (S)-Malate + NADP+ <=> Pyruvate + CO2 + NADPH + H+ (R00216, EC 1.1.1.40). Catalysed by malate dehydrogenase (oxaloacetate-decarboxylating)(NADP+): SEEB0189_007205.

Modules complete in this genome
  CAM (Crassulacean acid metabolism), dark (M00168)
